# O-Antigen nucleotide sugar biosynthesis - Prochlorococcus marinus subsp. marinus CCMP1375
KEGG pathway pma00541
Organism: Prochlorococcus marinus subsp. marinus CCMP1375 (Prokaryotes > Bacteria > Cyanobacteriota > Prochlorococcus)
Genes are placed on KEGG's reference pathway by orthology. The organism may not use every step.
Class: Metabolism > Glycan biosynthesis and metabolism

[GDP-L-Fuc biosynthesis, GDP-Man => GDP-L-Fuc (module M01016, complete in this genome)]
1. GDP-mannose => GDP-4-dehydro-6-deoxy-D-mannose. GDP-mannose <=> GDP-4-dehydro-6-deoxy-D-mannose + H2O (R00888, EC 4.2.1.47). Catalysed by GDPmannose 4,6-dehydratase: gmd (Pro_0063).
2. GDP-4-dehydro-6-deoxy-D-mannose => GDP-L-fucose. GDP-L-fucose + NADP+ <=> GDP-4-dehydro-6-deoxy-D-mannose + NADPH + H+ (R05692, EC 1.1.1.271). Catalysed by GDP-L-fucose synthase: wcaG (Pro_0064).

[GDP-DDmanHep biosynthesis, sedoheptulose-7P => GDP-DDmanHep (module M01028, partly present)]
1. Sedoheptulose 7-phosphate <=> D-glycero-alpha-D-manno-Heptose 7-phosphate (R09769, EC 5.3.1.28). Catalysed by D-sedoheptulose 7-phosphate isomerase: gmhA (Pro_1321).
2. D-glycero-alpha-D-manno-Heptose 7-phosphate => D-glycero-alpha-D-manno-Heptose 1,7-bisphosphate. Reaction R09770. No gene is listed for this step.
3. D-glycero-alpha-D-manno-Heptose 1,7-bisphosphate => D-glycero-alpha-D-manno-Heptose 1-phosphate. D-glycero-alpha-D-manno-Heptose 1,7-bisphosphate + H2O <=> D-glycero-alpha-D-manno-Heptose 1-phosphate + Orthophosphate (R09771, EC 3.1.3.83). Catalysed by D-glycero-D-manno-heptose 1,7-bisphosphate phosphatase: hisB (Pro_1318).
4. D-glycero-alpha-D-manno-Heptose 1-phosphate => GDP-D-glycero-alpha-D-manno-heptose. Reaction R09772. No gene is listed for this step.

[Further reactions]
  UDP-glucose => UDP-glucuronate. UDP-glucose + H2O + 2 NAD+ <=> UDP-glucuronate + 2 NADH + 2 H+ (R00286, EC 1.1.1.22). Catalysed by UDPglucose 6-dehydrogenase: ugd (Pro_1312).
  Sedoheptulose 7-phosphate <=> D-glycero-beta-D-manno-Heptose 7-phosphate (R05645, EC 5.3.1.28). Catalysed by D-sedoheptulose 7-phosphate isomerase: gmhA.
  D-glycero-beta-D-manno-Heptose 1,7-bisphosphate => D-glycero-beta-D-manno-Heptose 1-phosphate. D-glycero-beta-D-manno-Heptose 1,7-bisphosphate + H2O <=> D-glycero-beta-D-manno-Heptose 1-phosphate + Orthophosphate (R05647, EC 3.1.3.82). Catalysed by D-glycero-D-manno-heptose 1,7-bisphosphate phosphatase: hisB.
  D-Mannose 1-phosphate <=> GDP-mannose. GTP + D-Mannose 1-phosphate <=> Diphosphate + GDP-mannose (R00885, EC 2.7.7.13). Catalysed by mannose-1-phosphate guanylyltransferase: GCD1 (Pro_1320); mannose-1-phosphate guanylyltransferase: manC (Pro_1765).
  D-Glucose 1-phosphate <=> UDP-glucose. UTP + D-Glucose 1-phosphate <=> Diphosphate + UDP-glucose (R00289, EC 2.7.7.9). Catalysed by UTP---glucose-1-phosphate uridylyltransferase: GCD1 (Pro_0175).
  N-Acetyl-alpha-D-glucosamine 1-phosphate => UDP-N-acetyl-alpha-D-glucosamine. UTP + N-Acetyl-alpha-D-glucosamine 1-phosphate <=> Diphosphate + UDP-N-acetyl-alpha-D-glucosamine (R00416, EC 2.7.7.23). Catalysed by bifunctional UDP-N-acetylglucosamine pyrophosphorylase / glucosamine-1-phosphate N-acetyltransferase: glmU (Pro_1050).

[Modules complete in this genome]
  GDP-L-Fuc biosynthesis, GDP-Man => GDP-L-Fuc (M01016)
